A KEGG organism pathway
Organism: Methylosinus sp. 3S-1 (Prokaryotes > Bacteria > Alphaproteobacteria > Methylosinus)
Genes are placed on KEGG's reference pathway by orthology. The organism may not use every step.
Only part of this genome's gene assignments is listed here.

Reactions:
  dTDP-glucose => dTDP-4-oxo-6-deoxy-D-glucose. dTDP-glucose <=> dTDP-4-oxo-6-deoxy-D-glucose + H2O (R06513, EC 4.2.1.46). Catalysed by dTDP-glucose 4,6-dehydratase: rffG (Ms3S1_12390).

The pathway described above: Acarbose and validamycin biosynthesis - Methylosinus sp. 3S-1
KEGG pathway myss00525
Class: Metabolism > Biosynthesis of other secondary metabolites
